partial TCA cycle (obligate autotrophs) in an organism or community that the file does not name
Subsystem of 380_genome (pavan-kumar-s/community_modelling), a genome-scale metabolic model of an organism or community that the file does not name. It holds 27 reactions and 5 genes.

- H2O + CO2 + Phosphoenolpyruvate → Phosphate + H+ + Oxaloacetate in the cytosol. phosphate:oxaloacetate carboxy-lyase (adding phosphate;phosphoenolpyruvate-forming) (EC 4.1.1.31), no gene assigned. KEGG R00345; MetaNetX MNXR103096.
- H2O + Acetyl-CoA + Oxaloacetate → H+ + CoA + Citrate in the cytosol. acetyl-CoA:oxaloacetate C-acetyltransferase (thioester-hydrolysing) (EC 2.3.3.16, 2.3.3.1, 4.1.3.7), encoded by NODE_4_212010_213377 or NODE_6_214241_216010. KEGG R00351; MetaNetX MNXR96920.
- Citrate ⇌ Isocitrate in the cytosol. citrate hydroxymutase (EC 4.2.1.3, 4.2.1.4), encoded by NODE_2_123020_120867. KEGG R01324; MetaNetX MNXR95384.
- NADP + Isocitrate → CO2 + 2-Oxoglutarate + NADPH in the cytosol. Isocitrate:NADP+ oxidoreductase (decarboxylating) (EC 1.1.1.42), encoded by NODE_4_191650_192843. KEGG R00267; MetaNetX MNXR100781.
- NADP + Isocitrate ⇌ H+ + NADPH + Oxalosuccinate in the cytosol. Isocitrate:NADP+ oxidoreductase (decarboxylating) (EC 1.1.1.42), encoded by NODE_4_191650_192843. KEGG R01899; MetaNetX MNXR105340.
- H+ + Oxalosuccinate → CO2 + 2-Oxoglutarate in the cytosol. oxalosuccinate carboxy-lyase (2-oxoglutarate-forming) (EC 1.1.1.42), encoded by NODE_4_191650_192843. KEGG R00268; MetaNetX MNXR105305.
- NADP + D-threo-Isocitric acid ⇌ H+ + NADPH + Oxalosuccinate in the cytosol. Isocitrate:NADP+ oxidoreductase (EC 1.1.1.42), encoded by NODE_4_191650_192843.
- NADP + D-erythro-Isocitric acid ⇌ H+ + NADPH + Oxalosuccinate in the cytosol. Isocitrate:NADP+ oxidoreductase (EC 1.1.1.42), encoded by NODE_4_191650_192843.
- Isocitrate ⇌ H2O + cis-Aconitate in the cytosol. isocitrate hydro-lyase (cis-aconitate-forming) (EC 4.2.1.3, 4.2.1.4), encoded by NODE_2_123020_120867. KEGG R01900; MetaNetX MNXR95387.
- Citrate ⇌ H2O + cis-Aconitate in the cytosol. citrate hydro-lyase (cis-aconitate-forming) (EC 4.2.1.3, 4.2.1.4), encoded by NODE_2_123020_120867. KEGG R01325; MetaNetX MNXR95386.
- D-threo-Isocitric acid ⇌ H2O + cis-Aconitate in the cytosol. isocitrate hydro-lyase (cis-aconitate-forming) (EC 4.2.1.3, 4.2.1.4), encoded by NODE_2_123020_120867.
- D-erythro-Isocitric acid ⇌ H2O + cis-Aconitate in the cytosol. isocitrate hydro-lyase (cis-aconitate-forming) (EC 4.2.1.3, 4.2.1.4), encoded by NODE_2_123020_120867.
- Citrate ⇌ D-threo-Isocitric acid in the cytosol. citrate hydroxymutase (EC 4.2.1.3, 4.2.1.4), encoded by NODE_2_123020_120867.
- NADP + D-threo-Isocitric acid → CO2 + 2-Oxoglutarate + NADPH in the cytosol. Isocitrate:NADP+ oxidoreductase (decarboxylating) (EC 1.1.1.42), encoded by NODE_4_191650_192843.
- Citrate ⇌ D-erythro-Isocitric acid in the cytosol. citrate hydroxymutase (EC 4.2.1.3, 4.2.1.4), encoded by NODE_2_123020_120867.
- NADP + D-erythro-Isocitric acid → CO2 + 2-Oxoglutarate + NADPH in the cytosol. Isocitrate:NADP+ oxidoreductase (decarboxylating) (EC 1.1.1.42), encoded by NODE_4_191650_192843.
- O2 + L-Malate → H2O2 + Oxaloacetate in the cytosol. (S)-Malate:oxygen oxidoreductase (EC 1.1.5.4, 1.1.3.3), no gene assigned. KEGG R00360; MetaNetX MNXR101715.
- L-Malate ⇌ H2O + Fumarate in the cytosol. (S)-malate hydro-lyase (fumarate-forming) (EC 4.2.1.2), encoded by NODE_6_184768_186015. KEGG R01082; MetaNetX MNXR99705.
- Fumarate + Menaquinol 8 → Succinate + Menaquinone 8 in the cytosol. fumarate reductase (EC 1.3.5.1), no gene assigned.
- Succinate + Ubiquinone-8 → Fumarate + Ubiquinol-8 in the cytosol. fumarate reductase complex (i.e. FRD, involved in anaerobic respiration, repressed in aerobic respiration) (EC 1.3.5.1), no gene assigned.
- Fumarate + 2-Demethylmenaquinol 8 → Succinate + 2-Demethylmenaquinone 8 in the cytosol. fumarate reductase (EC 1.3.5.1), no gene assigned.
- Succinate + Ubiquinone-6 → Fumarate + Ubiquinol-6 in the cytosol. Succinic dehydrogenase (EC 1.3.5.1), no gene assigned.
- Fumarate [cytosol] + mql7 [extracellular space] ⇌ Succinate [cytosol] + Menaquinone 7 [extracellular space]. succinate dehydrogenase (menaquinol 7:0 proton) (EC 1.3.5.1), no gene assigned.
- Fumarate [cytosol] + methymenaquinol 7 [extracellular space] → Succinate [cytosol] + methylmenaquinone 7 [extracellular space]. succinate dehydrogenase (methylmenaquinol 7: 0proton) (EC 1.3.5.1), no gene assigned.
- L-Malate + Menaquinone 8 → Oxaloacetate + Menaquinol 8 in the cytosol. Malate dehydrogenase (menaquinone 8 as acceptor) (EC 1.1.5.4, 1.1.3.3), no gene assigned.
- L-Malate + Ubiquinone-8 → Oxaloacetate + Ubiquinol-8 in the cytosol. FAD-dependent malate dehydrogenase (EC 1.1.5.4, 1.1.3.3), no gene assigned.
- L-Malate + Menaquinone6 → Oxaloacetate + Menaquinol6 in the cytosol. MDH4 (EC 1.1.5.4, 1.1.3.3), no gene assigned.